Citric acid cycle in Escherichia coli P0302293 2
Subsystem of AGORA2 Escherichia coli P0302293 2, a genome-scale metabolic model of Escherichia coli P0302293 2, version 2.01. It holds 25 reactions and 33 genes.

1. aconitase (half-reaction A, Citrate hydro-lyase), EC 4.2.1.3
   Citrate ⇌ cis-Aconitate + H2O  (cytosol)
   Genes: ECP03022932_RS23325 or (ECP03022932_RS17230 and ECP03022932_RS17230)

2. aconitase (half-reaction B, Isocitrate hydro-lyase), EC 4.2.1.3
   cis-Aconitate + H2O ⇌ Isocitrate  (cytosol)
   Genes: ECP03022932_RS23325 or (ECP03022932_RS17230 and ECP03022932_RS17230)

3. isocitrate dehydrogenase NAD irreversible
   Isocitrate + NAD+ → 2-Oxoglutarate + CO2 + NADH  (cytosol)

4. 2-oxoglutarate dehydrogenase, EC 1.2.4.2
   2-Oxoglutarate + H+ + Thiamine diphosphate → 3-Carboxy-1-hydroxypropyl-ThPP + CO2  (cytosol)
   Genes: 1116073.3.113_13.peg or 1116073.3.748_11.peg or 1116073.3.749_12.peg

5. 3-Carboxy-1-hydroxypropyl-ThPP:lipoamide, EC 1.2.4.2
   3-Carboxy-1-hydroxypropyl-ThPP + lipoamide ⇌ S-Succinyldihydrolipoamide + Thiamine diphosphate  (cytosol)
   Genes: 1116073.3.113_13.peg or 1116073.3.748_11.peg or 1116073.3.749_12.peg

6. Isocitrate Dehydrogenase (NADP), EC 1.1.1.42
   Isocitrate + NADP+ → 2-Oxoglutarate + CO2 + NADPH  (cytosol)
   Genes: 1116073.3.1275_7.peg

7. Isocitrate lyase, EC 4.1.3.1
   Isocitrate → glyoxylate + Succinate  (cytosol)
   Genes: 1116073.3.4498_41.peg

8. succinate dehydrogenase
   FAD + Succinate → FADH2 + Fumarate  (cytosol)

9. fumarate reductase, EC 1.3.99.1
   Fumarate + Menaquinol 8 → Menaquinone 8 + Succinate  (cytosol)
   Genes: 1116073.3.4647_26.peg or 1116073.3.4648_24.peg

10. Malate dehydrogenase (menaquinone 8 as acceptor), EC 1.1.5.4
   L-malate + Menaquinone 8 → Menaquinol 8 + Oxaloacetate  (cytosol)
   Genes: 1116073.3.2500_40.peg

11. Malate Dehydrogenase, EC 1.1.1.299, 1.1.1.37
   L-malate + NAD+ ⇌ H+ + NADH + Oxaloacetate  (cytosol)
   Genes: 1116073.3.3667_38.peg or 1116073.3.876_38.peg

12. Oxaloacetate synthase, reversible, EC 2.3.3.1, 2.3.3.3, 4.1.3.7
   Citrate + CoA + H+ ⇌ Acetyl-CoA + H2O + Oxaloacetate  (cytosol)
   Genes: 1116073.3.742.peg

13. phosphoenolpyruvate carboxykinase, EC 4.1.1.49
   ATP + Oxaloacetate → ADP + CO2 + Phosphoenolpyruvate  (cytosol)

14. succinate dehydrogenase (irreversible) (menaquinone8)
   Menaquinone 8 + Succinate → Fumarate + Menaquinol 8  (cytosol)
   Genes: 1116073.3.744_29.peg or 1116073.3.745_33.peg

15. fumarate reductase, EC 1.3.99.1
   2-Demethylmenaquinol 8 + Fumarate → 2-Demethylmenaquinone 8 + Succinate  (cytosol)
   Genes: 1116073.3.4647_26.peg or 1116073.3.4648_24.peg

16. succinate dehydrogenase (irreversible), EC 1.3.5.2
   Ubiquinone-8 + Succinate → Fumarate + Ubiquinol-8  (cytosol)
   Genes: 1116073.3.744_29.peg or 1116073.3.745_33.peg

17. fumarate reductase, EC 1.3.99.1
   Fumarate + Ubiquinol-8 → Ubiquinone-8 + Succinate  (cytosol)

18. succinyl-CoA synthetase (ADP-forming), EC 6.2.1.5
   ATP + CoA + Succinate ⇌ ADP + phosphate + Succinyl-CoA  (cytosol)
   Genes: 1116073.3.750_21.peg or 1116073.3.751_20.peg

19. succinyl-CoA:enzyme N6-(dihydrolipoyl)lysine S-succinyltransferase, irreversible
   dihydrolipoamide + Succinyl-CoA → S-Succinyldihydrolipoamide + CoA  (cytosol)
   Genes: 1116073.3.113_13.peg or 1116073.3.748_11.peg or 1116073.3.749_12.peg

20. Fumarase, EC 4.2.1.2
   Fumarate + H2O ⇌ L-malate  (cytosol)
   Genes: 1116073.3.1836_36.peg or 1116073.3.1837_34.peg or 1116073.3.4615_34.peg or 1116073.3.4633_36.peg

21. (S)-Malate:FAD oxidoreductase, irreversible
   FAD + L-malate → FADH2 + Oxaloacetate  (cytosol)
   Genes: ECP03022932_RS12225

22. Malate dehydrogenase (ubiquinone 8 as acceptor), EC 1.1.5.4
   L-malate + Ubiquinone-8 → Oxaloacetate + Ubiquinol-8  (cytosol)
   Genes: 1116073.3.2500_40.peg

23. malic enzyme (NAD), EC 1.1.1.38
   L-malate + NAD+ → CO2 + NADH + Pyruvate  (cytosol)
   Genes: ECP03022932_RS16145

24. Citrate Lyase, EC 4.1.3.6
   Citrate → Acetate + Oxaloacetate  (cytosol)
   Genes: ECP03022932_RS20810 or ECP03022932_RS20815 or ECP03022932_RS20805

25. succinate dehyrdogenase, EC 1.3.99.1
   FADH2 + Ubiquinone-8 ⇌ FAD + Ubiquinol-8  (cytosol)
   Genes: ((ECP03022932_RS02140 or ECP03022932_RS20320) and (ECP03022932_RS01885 or ECP03022932_RS02135 or ECP03022932_RS20325)) or ECP03022932_RS0124070 or ECP03022932_RS20330